Legionella_pneumophila_subsp._pneumophila_str._Philadelphia_1_SEED_model (yw595/SEED): Reactions with no subsystem (part 2 of 3)
Organism: Legionella pneumophila subsp. pneumophila str. Philadelphia 1
488 reactions and 223 genes.

reaction | equation | compartment | EC | gene rule | PMID
rxn05368: 8-methyl-3-oxo-decanoyl-ACP:NADP+ oxidoreductase | NADPH + H+ + 8-methyl-3-oxo-decanoyl-ACP ⇌ NADP + 8-methyl-3-hydroxy-decanoyl-ACP | cytosol | 1.1.1.0 | peg.199 | -
rxn05369: 8-methyl-3-hydroxy-decanoyl-ACP hydro-lyase | 8-methyl-3-hydroxy-decanoyl-ACP ⇌ H2O + 8-methyl-trans-dec-2-enoyl-ACP | cytosol | 4.2.1.0 | peg.2141 | -
rxn05370: 8-methyl-trans-dec-2-enoyl-ACP:NADP+ oxidoreductase (A-specific) | NADPH + H+ + 8-methyl-trans-dec-2-enoyl-ACP → NADP + 8-methyl-decanoyl-ACP | cytosol | 1.3.1.0 | peg.1921 | -
rxn05371: 8-methyl-decanoyl-ACP:malonyl-[acyl-carrier-protein] C-acyltransferase (decarboxylating) | H+ + Malonyl-acyl-carrierprotein- + 8-methyl-decanoyl-ACP → CO2 + ACP + 10-methyl-3-oxo-dodecanoyl-ACP | cytosol | 2.3.1.0 | (peg.1075 and peg.1260) or (peg.1075 and peg.1924 and peg.1925) or (peg.1075 and peg.201) or (peg.1260 and peg.197) or (peg.1260 and peg.455) or (peg.1924 and peg.1925 and peg.197) or (peg.1924 and peg.1925 and peg.455) or (peg.197 and peg.201) or (peg.201 and peg.455) | -
rxn05372: 10-methyl-3-oxo-dodecanoyl-ACP:NADP+ oxidoreductase | NADPH + H+ + 10-methyl-3-oxo-dodecanoyl-ACP ⇌ NADP + 10-methyl-3-hydroxy-dodecanoyl-ACP | cytosol | 1.1.1.0 | peg.199 | -
rxn05373: 10-methyl-3-hydroxy-dodecanoyl-ACP hydro-lyase | 10-methyl-3-hydroxy-dodecanoyl-ACP ⇌ H2O + 10-methyl-trans-dodec-2-enoyl-ACP | cytosol | 4.2.1.0 | peg.2141 | -
rxn05436: 10-methyl-trans-dodec-2-enoyl-ACP:NAD+ oxidoreductase (A-specific) | NADH + H+ + 10-methyl-trans-dodec-2-enoyl-ACP → NAD + 10-methyl-dodecanoyl-ACP | cytosol | 1.3.1.0 | peg.689 | -
rxn05375: 10-methyl-dodecanoyl-ACP:malonyl-[acyl-carrier-protein] C-acyltransferase (decarboxylating) | H+ + Malonyl-acyl-carrierprotein- + 10-methyl-dodecanoyl-ACP → CO2 + ACP + 12-methyl-3-oxo-tetra-decanoyl-ACP | cytosol | 2.3.1.0 | (peg.1075 and peg.1260) or (peg.1075 and peg.1924 and peg.1925) or (peg.1075 and peg.201) or (peg.1260 and peg.197) or (peg.1260 and peg.455) or (peg.1924 and peg.1925 and peg.197) or (peg.1924 and peg.1925 and peg.455) or (peg.197 and peg.201) or (peg.201 and peg.455) | -
rxn05376: 12-methyl-3-oxo-tetra-decanoyl-ACP:NADP+ oxidoreductase | NADPH + H+ + 12-methyl-3-oxo-tetra-decanoyl-ACP ⇌ NADP + 12-methyl-3-hydroxy-tetra-decanoyl-ACP | cytosol | 1.1.1.0 | peg.199 | -
rxn05377: 12-methyl-3-hydroxy-tetra-decanoyl-ACP hydro-lyase | 12-methyl-3-hydroxy-tetra-decanoyl-ACP ⇌ H2O + 12-methyl-trans-tetra-dec-2-enoyl-ACP | cytosol | 4.2.1.0 | peg.2141 | -
rxn05378: 12-methyl-trans-tetra-dec-2-enoyl-ACP:NADP+ oxidoreductase (A-specific) | NADPH + H+ + 12-methyl-trans-tetra-dec-2-enoyl-ACP → NADP + 12-methyl-tetra-decanoyl-ACP | cytosol | 1.3.1.0 | peg.1921 | -
rxn05379: 12-methyl-tetra-decanoyl-ACP:malonyl-[acyl-carrier-protein] C-acyltransferase (decarboxylating) | H+ + Malonyl-acyl-carrierprotein- + 12-methyl-tetra-decanoyl-ACP → CO2 + ACP + 14-methyl-3-oxo-hexa-decanoyl-ACP | cytosol | 2.3.1.0 | (peg.1075 and peg.1260) or (peg.1075 and peg.1924 and peg.1925) or (peg.1075 and peg.201) or (peg.1260 and peg.197) or (peg.1260 and peg.455) or (peg.1924 and peg.1925 and peg.197) or (peg.1924 and peg.1925 and peg.455) or (peg.197 and peg.201) or (peg.201 and peg.455) | -
rxn05380: 14-methyl-3-oxo-hexa-decanoyl-ACP:NADP+ oxidoreductase | NADPH + H+ + 14-methyl-3-oxo-hexa-decanoyl-ACP ⇌ NADP + 14-methyl-3-hydroxy-hexa-decanoyl-ACP | cytosol | 1.1.1.0 | peg.199 | -
rxn05381: 14-methyl-3-hydroxy-hexa-decanoyl-ACP hydro-lyase | 14-methyl-3-hydroxy-hexa-decanoyl-ACP ⇌ H2O + 14-methyl-trans-hexa-dec-2-enoyl-ACP | cytosol | 4.2.1.0 | peg.2141 | -
rxn05438: 14-methyl-trans-hexa-dec-2-enoyl-ACP:NAD+ oxidoreductase (A-specific) | NADH + H+ + 14-methyl-trans-hexa-dec-2-enoyl-ACP → NAD + 14-methyl-hexa-decanoyl-ACP | cytosol | 1.3.1.0 | peg.689 | -
rxn05382: 14-methyl-trans-hexa-dec-2-enoyl-ACP:NADP+ oxidoreductase (A-specific) | NADPH + H+ + 14-methyl-trans-hexa-dec-2-enoyl-ACP → NADP + 14-methyl-hexa-decanoyl-ACP | cytosol | 1.3.1.0 | peg.1921 | -
rxn05437: 12-methyl-trans-tetra-dec-2-enoyl-ACP:NAD+ oxidoreductase (A-specific) | NADH + H+ + 12-methyl-trans-tetra-dec-2-enoyl-ACP → NAD + 12-methyl-tetra-decanoyl-ACP | cytosol | 1.3.1.0 | peg.689 | -
rxn05374: 10-methyl-trans-dodec-2-enoyl-ACP:NADP+ oxidoreductase (A-specific) | NADPH + H+ + 10-methyl-trans-dodec-2-enoyl-ACP → NADP + 10-methyl-dodecanoyl-ACP | cytosol | 1.3.1.0 | peg.1921 | -
rxn05435: 8-methyl-trans-dec-2-enoyl-ACP:NAD+ oxidoreductase (A-specific) | NADH + H+ + 8-methyl-trans-dec-2-enoyl-ACP → NAD + 8-methyl-decanoyl-ACP | cytosol | 1.3.1.0 | peg.689 | -
rxn05434: 6-methyl-trans-oct-2-enoyl-ACP:NAD+ oxidoreductase (A-specific) | NADH + H+ + 6-methyl-trans-oct-2-enoyl-ACP → NAD + 6-methyl-octanoyl-ACP | cytosol | 1.3.1.0 | peg.689 | -
rxn05433: 4-methyl-trans-hex-2-enoyl-ACP:NAD+ oxidoreductase (A-specific) | NADH + H+ + 4-methyl-trans-hex-2-enoyl-ACP → NAD + 4-methyl-hexanoyl-ACP | cytosol | 1.3.1.0 | peg.689 | -
rxn05410: 4-methyl-3-oxo-pentanoyl-ACP:NADP+ oxidoreductase | NADPH + H+ + 4-methyl-3-oxo-pentanoyl-ACP ⇌ NADP + 4-methyl-3-hydroxy-pentanoyl-ACP | cytosol | 1.1.1.0 | peg.199 | -
rxn05411: 4-methyl-3-hydroxy-pentanoyl-ACP hydro-lyase | 4-methyl-3-hydroxy-pentanoyl-ACP ⇌ H2O + 4-methyl-trans-pent-2-enoyl-ACP | cytosol | 4.2.1.0 | peg.2141 | -
rxn05412: 4-methyl-trans-pent-2-enoyl-ACP:NADP+ oxidoreductase (A-specific) | NADPH + H+ + 4-methyl-trans-pent-2-enoyl-ACP → NADP + 4-methyl-pentanoyl-ACP | cytosol | 1.3.1.0 | peg.1921 | -
rxn05413: 4-methyl-pentanoyl-ACP:malonyl-[acyl-carrier-protein] C-acyltransferase (decarboxylating) | H+ + Malonyl-acyl-carrierprotein- + 4-methyl-pentanoyl-ACP → CO2 + ACP + 6-methyl-3-oxo-heptanoyl-ACP | cytosol | 2.3.1.0 | (peg.1075 and peg.1260) or (peg.1075 and peg.1924 and peg.1925) or (peg.1075 and peg.201) or (peg.1260 and peg.197) or (peg.1260 and peg.455) or (peg.1924 and peg.1925 and peg.197) or (peg.1924 and peg.1925 and peg.455) or (peg.197 and peg.201) or (peg.201 and peg.455) | -
rxn05414: 6-methyl-3-oxo-heptanoyl-ACP:NADP+ oxidoreductase | NADPH + H+ + 6-methyl-3-oxo-heptanoyl-ACP ⇌ NADP + 6-methyl-3-hydroxy-heptanoyl-ACP | cytosol | 1.1.1.0 | peg.199 | -
rxn05415: 6-methyl-3-hydroxy-heptanoyl-ACP hydro-lyase | 6-methyl-3-hydroxy-heptanoyl-ACP ⇌ H2O + 6-methyl-trans-hept-2-enoyl-ACP | cytosol | 4.2.1.0 | peg.2141 | -
rxn05446: 6-methyl-trans-hept-2-enoyl-ACP:NAD+ oxidoreductase (A-specific) | NADH + H+ + 6-methyl-trans-hept-2-enoyl-ACP → NAD + 6-methyl-heptanoyl-ACP | cytosol | 1.3.1.0 | peg.689 | -
rxn05417: 6-methyl-heptanoyl-ACP:malonyl-[acyl-carrier-protein] C-acyltransferase (decarboxylating) | H+ + Malonyl-acyl-carrierprotein- + 6-methyl-heptanoyl-ACP → CO2 + ACP + 8-methyl-3-oxo-nonanoyl-ACP | cytosol | 2.3.1.0 | (peg.1075 and peg.1260) or (peg.1075 and peg.1924 and peg.1925) or (peg.1075 and peg.201) or (peg.1260 and peg.197) or (peg.1260 and peg.455) or (peg.1924 and peg.1925 and peg.197) or (peg.1924 and peg.1925 and peg.455) or (peg.197 and peg.201) or (peg.201 and peg.455) | -
rxn05418: 8-methyl-3-oxo-nonanoyl-ACP:NADP+ oxidoreductase | NADPH + H+ + 8-methyl-3-oxo-nonanoyl-ACP ⇌ NADP + 8-methyl-3-hydroxy-nonanoyl-ACP | cytosol | 1.1.1.0 | peg.199 | -
rxn05419: 8-methyl-3-hydroxy-nonanoyl-ACP hydro-lyase | 8-methyl-3-hydroxy-nonanoyl-ACP ⇌ H2O + 8-methyl-trans-non-2-enoyl-ACP | cytosol | 4.2.1.0 | peg.2141 | -
rxn05447: 8-methyl-trans-non-2-enoyl-ACP:NAD+ oxidoreductase (A-specific) | NADH + H+ + 8-methyl-trans-non-2-enoyl-ACP → NAD + 8-methyl-nonanoyl-ACP | cytosol | 1.3.1.0 | peg.689 | -
rxn05421: 8-methyl-nonanoyl-ACP:malonyl-[acyl-carrier-protein] C-acyltransferase (decarboxylating) | H+ + Malonyl-acyl-carrierprotein- + 8-methyl-nonanoyl-ACP → CO2 + ACP + 10-methyl-3-oxo-undecanoyl-ACP | cytosol | 2.3.1.0 | (peg.1075 and peg.1260) or (peg.1075 and peg.1924 and peg.1925) or (peg.1075 and peg.201) or (peg.1260 and peg.197) or (peg.1260 and peg.455) or (peg.1924 and peg.1925 and peg.197) or (peg.1924 and peg.1925 and peg.455) or (peg.197 and peg.201) or (peg.201 and peg.455) | -
rxn05422: 10-methyl-3-oxo-undecanoyl-ACP:NADP+ oxidoreductase | NADPH + H+ + 10-methyl-3-oxo-undecanoyl-ACP ⇌ NADP + 10-methyl-3-hydroxy-undecanoyl-ACP | cytosol | 1.1.1.0 | peg.199 | -
rxn05423: 10-methyl-3-hydroxy-undecanoyl-ACP hydro-lyase | 10-methyl-3-hydroxy-undecanoyl-ACP ⇌ H2O + 10-methyl-trans-undec-2-enoyl-ACP | cytosol | 4.2.1.0 | peg.2141 | -
rxn05448: 10-methyl-trans-undec-2-enoyl-ACP:NAD+ oxidoreductase (A-specific) | NADH + H+ + 10-methyl-trans-undec-2-enoyl-ACP → NAD + 10-methyl-undecanoyl-ACP | cytosol | 1.3.1.0 | peg.689 | -
rxn05425: 10-methyl-undecanoyl-ACP:malonyl-[acyl-carrier-protein] C-acyltransferase (decarboxylating) | H+ + Malonyl-acyl-carrierprotein- + 10-methyl-undecanoyl-ACP → CO2 + ACP + 12-methyl-3-oxo-tridecanoyl-ACP | cytosol | 2.3.1.0 | (peg.1075 and peg.1260) or (peg.1075 and peg.1924 and peg.1925) or (peg.1075 and peg.201) or (peg.1260 and peg.197) or (peg.1260 and peg.455) or (peg.1924 and peg.1925 and peg.197) or (peg.1924 and peg.1925 and peg.455) or (peg.197 and peg.201) or (peg.201 and peg.455) | -
rxn05426: 12-methyl-3-oxo-tridecanoyl-ACP:NADP+ oxidoreductase | NADPH + H+ + 12-methyl-3-oxo-tridecanoyl-ACP ⇌ NADP + 12-methyl-3-hydroxy-tridecanoyl-ACP | cytosol | 1.1.1.0 | peg.199 | -
rxn05427: 12-methyl-3-hydroxy-tridecanoyl-ACP hydro-lyase | 12-methyl-3-hydroxy-tridecanoyl-ACP ⇌ H2O + 12-methyl-trans-tridec-2-enoyl-ACP | cytosol | 4.2.1.0 | peg.2141 | -
rxn05428: 12-methyl-trans-tridec-2-enoyl-ACP:NADP+ oxidoreductase (A-specific) | NADPH + H+ + 12-methyl-trans-tridec-2-enoyl-ACP → NADP + 12-methyl-tridecanoyl-ACP | cytosol | 1.3.1.0 | peg.1921 | -
rxn05429: 12-methyl-tridecanoyl-ACP:malonyl-[acyl-carrier-protein] C-acyltransferase (decarboxylating) | H+ + Malonyl-acyl-carrierprotein- + 12-methyl-tridecanoyl-ACP → CO2 + ACP + 14-methyl-3-oxo-pentadecanoyl-ACP | cytosol | 2.3.1.0 | (peg.1075 and peg.1260) or (peg.1075 and peg.1924 and peg.1925) or (peg.1075 and peg.201) or (peg.1260 and peg.197) or (peg.1260 and peg.455) or (peg.1924 and peg.1925 and peg.197) or (peg.1924 and peg.1925 and peg.455) or (peg.197 and peg.201) or (peg.201 and peg.455) | -
rxn05430: 14-methyl-3-oxo-pentadecanoyl-ACP:NADP+ oxidoreductase | NADPH + H+ + 14-methyl-3-oxo-pentadecanoyl-ACP ⇌ NADP + 14-methyl-3-hydroxy-pentadecanoyl-ACP | cytosol | 1.1.1.0 | peg.199 | -
rxn05431: 14-methyl-3-hydroxy-pentadecanoyl-ACP hydro-lyase | 14-methyl-3-hydroxy-pentadecanoyl-ACP ⇌ H2O + 14-methyl-trans-pentadec-2-enoyl-ACP | cytosol | 4.2.1.0 | peg.2141 | -
rxn05450: 14-methyl-trans-pentadec-2-enoyl-ACP:NAD+ oxidoreductase (A-specific) | NADH + H+ + 14-methyl-trans-pentadec-2-enoyl-ACP → NAD + 14-methyl-pentadecanoyl-ACP | cytosol | 1.3.1.0 | peg.689 | -
rxn05432: 14-methyl-trans-pentadec-2-enoyl-ACP:NADP+ oxidoreductase (A-specific) | NADPH + H+ + 14-methyl-trans-pentadec-2-enoyl-ACP → NADP + 14-methyl-pentadecanoyl-ACP | cytosol | 1.3.1.0 | peg.1921 | -
rxn05449: 12-methyl-trans-tridec-2-enoyl-ACP:NAD+ oxidoreductase (A-specific) | NADH + H+ + 12-methyl-trans-tridec-2-enoyl-ACP → NAD + 12-methyl-tridecanoyl-ACP | cytosol | 1.3.1.0 | peg.689 | -
rxn05424: 10-methyl-trans-undec-2-enoyl-ACP:NADP+ oxidoreductase (A-specific) | NADPH + H+ + 10-methyl-trans-undec-2-enoyl-ACP → NADP + 10-methyl-undecanoyl-ACP | cytosol | 1.3.1.0 | peg.1921 | -
rxn05420: 8-methyl-trans-non-2-enoyl-ACP:NADP+ oxidoreductase (A-specific) | NADPH + H+ + 8-methyl-trans-non-2-enoyl-ACP → NADP + 8-methyl-nonanoyl-ACP | cytosol | 1.3.1.0 | peg.1921 | -
rxn05416: 6-methyl-trans-hept-2-enoyl-ACP:NADP+ oxidoreductase (A-specific) | NADPH + H+ + 6-methyl-trans-hept-2-enoyl-ACP → NADP + 6-methyl-heptanoyl-ACP | cytosol | 1.3.1.0 | peg.1921 | -
rxn05445: 4-methyl-trans-pent-2-enoyl-ACP:NAD+ oxidoreductase (A-specific) | NADH + H+ + 4-methyl-trans-pent-2-enoyl-ACP → NAD + 4-methyl-pentanoyl-ACP | cytosol | 1.3.1.0 | peg.689 | -
rxn00083: NADPH:NAD+ oxidoreductase (B-specific) | NAD + NADPH ⇌ NADH + NADP | cytosol | 1.6.1.2 | peg.1669 and peg.1670 and peg.1671 | -
rxn08707: Heme O synthase | H2O + Heme + Farnesyldiphosphate ⇌ PPi + hemeO | cytosol | 2.5.1.- | peg.2012 | -
rxn00669: Propanoate:CoA ligase (ADP-forming) | ATP + CoA + Propionate ⇌ ADP + Phosphate + Propionyl-CoA | cytosol | 6.2.1.13 | peg.1285 | -
rxn04794: Acetyl-CoA:formate C-acetyltransferase | CoA + 2-Oxobutyrate ⇌ Formate + Propionyl-CoA | cytosol | 2.3.1.54 | GAPFILLING | -
rxn00371: Formate:NAD+ oxidoreductase | NAD + Formate → NADH + CO2 | cytosol | 1.2.1.2 | peg.1744 | -
rxn05297: GLUt2 | L-Glutamate [extracellular] + H+ [extracellular] ⇌ L-Glutamate [cytosol] + H+ [cytosol] | several | - | peg.1679 | -
rxn05298: GLUt4i | L-Glutamate [extracellular] + Na+_Na [extracellular] ⇌ L-Glutamate [cytosol] + Na+_Na [cytosol] | several | - | peg.1679 | -
rxn02792: (5-Glutamyl)-peptide:amino-acid 5-glutamyltransferase | L-Glutamate + H+ + L-3-Cyanoalanine → H2O + CO2 + gamma-Glutamyl-3-aminopropiononitrile | cytosol | 2.3.2.2 | peg.2191 | -
rxn12634: aminopeptidase | H2O + gly-glu-L ⇌ L-Glutamate + Glycine | cytosol | - | (peg.1510) or (peg.2581) or (peg.2584) or (peg.2749) or (peg.313) or (peg.549) | -
rxn01204: 4-Aminobutanoate:2-oxoglutarate aminotransferase | 2-Oxoglutarate + GABA ⇌ L-Glutamate + 4-Oxobutanoate | cytosol | 2.6.1.19 | peg.1701 | -
rxn00350: glutathione hydralase (periplasmic) | H2O + GSH ⇌ L-Glutamate + Cys-Gly | cytosol | 2.3.2.2 | peg.2191 | -
rxn02791: (5-Glutamyl)-peptide:amino-acid 5-glutamyltransferase | L-Glutamate + L-3-Cyanoalanine ⇌ H2O + gamma-Glutamyl-beta-cyanoalanine | cytosol | 2.3.2.2 | peg.2191 | -
rxn12640: aminopeptidase | H2O + ala-L-glu-L ⇌ L-Glutamate + L-Alanine | cytosol | - | (peg.1510) or (peg.2581) or (peg.2584) or (peg.2749) or (peg.313) or (peg.549) | -
rxn02339: 4-Hydroxy-L-glutamate:2-oxoglutarate aminotransferase | 2-Oxoglutarate + 4-Hydroxy-L-glutamate ⇌ L-Glutamate + 4-Hydroxy-2-oxoglutarate | cytosol | 2.6.1.23 | (peg.1228) or (peg.2484) or (peg.263) | -
rxn01210: 10-Formyltetrahydrofolate:L-glutamate ligase (ADP-forming) | ATP + L-Glutamate + 10-Formyltetrahydrofolate → ADP + Phosphate + H+ + 10-Formyl-THF-L-glutamate | cytosol | 6.3.2.12 | peg.123 | -
rxn00467: L-Ornithine:2-oxo-acid aminotransferase | 2-Oxoglutarate + Ornithine ⇌ L-Glutamate + L-Glutamate5-semialdehyde | cytosol | 2.6.1.13 | GAPFILLING | -
rxn03087: N-Succinyl-L-2,6-diaminoheptanedioate:2-ocoglytarate | 2-Oxoglutarate + N-Succinyl-L-2,6-diaminopimelate ⇌ L-Glutamate + N-Succinyl-L-2-amino-6-oxopimelate | cytosol | 2.6.1.17 | GAPFILLING | -
rxn02374: L-glutamate 5-semialdehyde dehydratase (spontaneous) | L-Glutamate5-semialdehyde → H2O + H+ + 1-Pyrroline-5-carboxylate | cytosol | - | none (spontaneous) | -
rxn12636: aminopeptidase | H2O + H+ + met-L-ala-L ⇌ L-Alanine + L-Methionine | cytosol | - | (peg.1510) or (peg.2581) or (peg.2584) or (peg.2749) or (peg.313) or (peg.549) | -
rxn12644: aminopeptidase | H2O + ala-L-Thr-L ⇌ L-Alanine + L-Threonine | cytosol | - | (peg.1510) or (peg.2581) or (peg.2584) or (peg.2749) or (peg.313) or (peg.549) | -
rxn12643: aminopeptidase | H2O + Ala-Leu ⇌ L-Alanine + L-Leucine | cytosol | 3.4.13.18 | (peg.1510) or (peg.2581) or (peg.2584) or (peg.2749) or (peg.313) or (peg.549) | -
rxn12642: aminopeptidase | H2O + Ala-His ⇌ L-Alanine + L-Histidine | cytosol | 3.4.13.18 | (peg.1510) or (peg.2581) or (peg.2584) or (peg.2749) or (peg.313) or (peg.549) | -
rxn12639: aminopeptidase | H2O + Ala-Gln ⇌ L-Alanine + L-Glutamine | cytosol | 3.4.13.18 | (peg.1510) or (peg.2581) or (peg.2584) or (peg.2749) or (peg.313) or (peg.549) | -
rxn12641: aminopeptidase | H2O + L-alanylglycine ⇌ Glycine + L-Alanine | cytosol | 3.4.13.18 | (peg.1510) or (peg.2581) or (peg.2584) or (peg.2749) or (peg.313) or (peg.549) | -
rxn12847: Gly-Try aminopeptidase | H2O + Gly-Tyr ⇌ Glycine + L-Tyrosine | cytosol | 3.4.11.2 | (peg.1510) or (peg.2581) or (peg.2584) or (peg.2749) or (peg.313) or (peg.549) | -
rxn12846: Gly-Phe aminopeptidase | H2O + Gly-Phe ⇌ Glycine + L-Phenylalanine | cytosol | 3.4.11.2 | (peg.1510) or (peg.2581) or (peg.2584) or (peg.2749) or (peg.313) or (peg.549) | -
rxn12637: aminopeptidase | H2O + gly-asp-L ⇌ Glycine + L-Aspartate | cytosol | 3.4.13.18 | (peg.1510) or (peg.2581) or (peg.2584) or (peg.2749) or (peg.313) or (peg.549) | -
rxn05735: aldehyde dehydrogenase (aminoacetaldehyde, NAD) | H2O + NAD + Aminoacetaldehyde ⇌ NADH + Glycine + 2 H+ | cytosol | - | (peg.1105) or (peg.1700) or (peg.185) | -
rxn12845: Gly-Leu aminopeptidase | H2O + Gly-Leu ⇌ Glycine + L-Leucine | cytosol | 3.4.11.2 | (peg.1510) or (peg.2581) or (peg.2584) or (peg.2749) or (peg.313) or (peg.549) | -
rxn12635: aminopeptidase | H2O + Gly-Met ⇌ Glycine + L-Methionine | cytosol | 3.4.13.18 | (peg.1510) or (peg.2581) or (peg.2584) or (peg.2749) or (peg.313) or (peg.549) | -
rxn12844: Gly-Cys aminopeptidase | H2O + Gly-Cys ⇌ Glycine + L-Cysteine | cytosol | 3.4.11.2 | (peg.1510) or (peg.2581) or (peg.2584) or (peg.2749) or (peg.313) or (peg.549) | -
rxn00650: membrane alanyl aminopeptidase | H2O + Cys-Gly ⇌ Glycine + L-Cysteine | cytosol | 3.4.11.2 | (peg.1510) or (peg.2581) or (peg.2584) or (peg.2749) or (peg.313) or (peg.549) | -
rxn12646: aminopeptidase | H2O + Gly-Gln ⇌ Glycine + L-Glutamine | cytosol | 3.4.13.18 | (peg.1510) or (peg.2581) or (peg.2584) or (peg.2749) or (peg.313) or (peg.549) | -
rxn12645: aminopeptidase | H2O + gly-asn-L ⇌ Glycine + L-Asparagine | cytosol | - | (peg.1510) or (peg.2581) or (peg.2584) or (peg.2749) or (peg.313) or (peg.549) | -
rxn00269: Aminoacetic acid:oxygen oxidoreductase (deaminating) | H2O + O2 + Glycine → NH3 + H2O2 + Glyoxalate | cytosol | 1.4.3.3 | peg.387 | -
rxn05734: aldehyde dehydrogenase (glyoxylate, NAD) | H2O + NAD + Glyoxalate ⇌ NADH + 2 H+ + Oxalate | cytosol | - | (peg.1105) or (peg.1700) or (peg.185) | -
rxn00336: Isocitrate glyoxylate-lyase | Isocitrate ⇌ Succinate + Glyoxalate | cytosol | 4.1.3.1 | GAPFILLING | -
rxn08527: fumarate reductase | Fumarate + Menaquinol 8 ⇌ Succinate + Menaquinone 8 | cytosol | 1.3.99.1 | peg.2171 and peg.2172 and peg.2173 and peg.2174 | -
rxn05654: succinate transporter in/out via proton symport | Succinate [extracellular] + H+ [extracellular] ⇌ Succinate [cytosol] + H+ [cytosol] | several | 2.A.56.-.- | peg.1099 | -
rxn08528: fumarate reductase | Fumarate + 2-Demethylmenaquinol 8 ⇌ Succinate + 2-Demethylmenaquinone 8 | cytosol | 1.3.99.1 | peg.2171 and peg.2172 and peg.2173 and peg.2174 | -
rxn00508: Succinate-semialdehyde:NAD+ oxidoreductase | H2O + NAD + 4-Oxobutanoate ⇌ NADH + Succinate + 2 H+ | cytosol | 1.2.1.24 | peg.404 | -
rxn00509: Succinate-semialdehyde:NADP+ oxidoreductase | H2O + NADP + 4-Oxobutanoate ⇌ NADPH + Succinate + 2 H+ | cytosol | 1.2.1.16, 1.2.1.79 | peg.404 | -
rxn09272: succinate dehydrogenase (irreversible) | Succinate + Ubiquinone-8 ⇌ Fumarate + Ubiquinol-8 | cytosol | 1.3.99.1 | peg.2171 and peg.2172 and peg.2173 and peg.2174 | -
rxn05561: fumarate transport in/out via proton symport | H+ [extracellular] + Fumarate [extracellular] ⇌ H+ [cytosol] + Fumarate [cytosol] | several | 2.A.56.-.- | peg.1099 | -
rxn08976: NADH dehydrogenase (demethylmenaquinone-8 & 0 protons) | NADH + H+ + 2-Demethylmenaquinone 8 → NAD + 2-Demethylmenaquinol 8 | cytosol | 1.6.5.2, 1.6.5.3 | (peg.1628) or (peg.2349) | -
rxn10094: S-adenosylmethione:2-demethylmenaquinone methyltransferase | S-Adenosyl-L-methionine + 2-Demethylmenaquinone 8 → S-Adenosyl-homocysteine + H+ + Menaquinone 8 | cytosol | - | peg.2841 | -
rxn11946: 3-demethylubiquinone-9 3-o-methyltransferase | S-Adenosyl-L-methionine + 2-Octaprenyl-3-methyl-5-hydroxy-6-methoxy-1,4-benzoquinone ⇌ S-Adenosyl-homocysteine + Ubiquinone-8 | cytosol | 2.1.1.64 | peg.523 | -
rxn08971: NADH dehydrogenase (menaquinone-8 & 0 protons) | NADH + H+ + Menaquinone 8 → NAD + Menaquinol 8 | cytosol | 1.6.5.3 | (peg.1628) or (peg.2349) | -
rxn10806: cytochrome oxidase bd (menaquinol-8: 2 protons) | 0.5 O2 [cytosol] + 2 H+ [cytosol] + Menaquinol 8 [cytosol] → H2O [cytosol] + 2 H+ [extracellular] + Menaquinone 8 [cytosol] | several | - | (peg.2171) or (peg.2276 and peg.2277) or (peg.2654 and peg.2655) | -
rxn08336: dihydroorotic acid (menaquinone-8) | S-Dihydroorotate + Menaquinone 8 → Orotate + Menaquinol 8 | cytosol | 1.3.3.1 | peg.656 | -
rxn01362: Orotidine-5'-phosphate:pyrophosphate phosphoribosyltransferase | PRPP + Orotate → PPi + Orotidylic acid | cytosol | 2.4.2.10 | peg.2278 | -
rxn00710: Orotidine-5'-phosphate carboxy-lyase | H+ + Orotidylic acid → CO2 + UMP | cytosol | 4.1.1.23 | peg.229 | -
rxn00414: Carbon-dioxide:L-glutamine amido-ligase (ADP-forming, | H2O + 2 ATP + L-Glutamine + H2CO3 → 2 ADP + Phosphate + L-Glutamate + H+ + Carbamoylphosphate | cytosol | 6.3.5.5 | peg.2575 and peg.859 | -
rxn01018: Carbamoyl-phosphate:L-aspartate carbamoyltransferase | L-Aspartate + Carbamoylphosphate → Phosphate + 2 H+ + N-Carbamoyl-L-aspartate | cytosol | 2.1.3.2 | peg.2238 | -
rxn01465: (S)-Dihydroorotate amidohydrolase | H2O + S-Dihydroorotate ⇌ H+ + N-Carbamoyl-L-aspartate | cytosol | 3.5.2.3 | peg.2901 | -
rxn09310: thiazole phosphate synthesis | ATP + L-Tyrosine + L-Cysteine + 1-deoxy-D-xylulose5-phosphate → H2O + CO2 + PPi + AMP + L-Alanine + 4-Methyl-5--2-phosphoethyl-thiazole + 4-Hydroxy-benzylalcohol | cytosol | - | (peg.2254 and peg.388 and peg.390) or (peg.388 and peg.390 and peg.575) | -
rxn12633: aminopeptidase | H2O + ala-L-asp-L ⇌ L-Alanine + L-Aspartate | cytosol | 3.4.13.18 | (peg.1510) or (peg.2581) or (peg.2584) or (peg.2749) or (peg.313) or (peg.549) | -
rxn02286: UDP-N-acetylmuramate:L-alanine ligase (ADP-forming) | ATP + L-Alanine + UDP-MurNAc → ADP + Phosphate + H+ + UDP-N-acetylmuramoyl-L-alanine | cytosol | 6.3.2.8 | peg.2564 | -
rxn02008: UDP-N-acetylmuramoyl-L-alanine:D-glutamate ligase(ADP-forming) | ATP + D-Glutamate + UDP-N-acetylmuramoyl-L-alanine → ADP + Phosphate + H+ + UDP-N-acetylmuramoyl-L-alanyl-D-glutamate | cytosol | 6.3.2.9 | peg.2566 | -
rxn00262: L-Aspartic acid:oxygen oxidoreductase (deaminating) | H2O + O2 + L-Aspartate → NH3 + H2O2 + Oxaloacetate | cytosol | 1.4.3.2 | peg.1484 | -
rxn05209: Proton sodium antiport | H+ [cytosol] + Na+_Na [extracellular] ⇌ H+ [extracellular] + Na+_Na [cytosol] | several | - | peg.1546 | -
rxn10161: Octadecanoate transport via proton symport | H+ [extracellular] + ocdca [extracellular] ⇌ H+ [cytosol] + ocdca [cytosol] | several | - | peg.645 | -
rxn09449: fatty-acid--CoA ligase (octadecanoate) | ATP + CoA + H+ + ocdca → PPi + AMP + strcoa | cytosol | 6.2.1.3 | (peg.1076 and peg.1077) or (peg.2211) or (peg.375) | -
rxn05536: Dipeptide transport via ABC system (met-ala) | H2O [cytosol] + ATP [cytosol] + met-L-ala-L [extracellular] → ADP [cytosol] + Phosphate [cytosol] + H+ [cytosol] + met-L-ala-L [cytosol] | several | 3.A.1.5.- | (peg.1862 and peg.1863) or (peg.2370) | -
rxn05155: L-Glutamine-ABC transport | H2O [cytosol] + ATP [cytosol] + L-Glutamine [extracellular] → ADP [cytosol] + Phosphate [cytosol] + L-Glutamine [cytosol] + H+ [cytosol] | several | 3.6.3.21, 7.4.2.1 | peg.2160 | -
rxn05174: Nickel-ABC transport | H2O [cytosol] + ATP [cytosol] + Ni2+ [extracellular] → ADP [cytosol] + Phosphate [cytosol] + H+ [cytosol] + Ni2+ [cytosol] | several | 3.6.3.24, 7.2.2.i | peg.2429 | -
rxn05537: Dipeptide transport via ABC system (gly-asp) | H2O [cytosol] + ATP [cytosol] + gly-asp-L [extracellular] → ADP [cytosol] + Phosphate [cytosol] + H+ [cytosol] + gly-asp-L [cytosol] | several | 3.6.3.23 | (peg.1862 and peg.1863) or (peg.2370) | -
rxn10343: Mercury (Hg+2) ABC transporter | H2O [cytosol] + ATP [cytosol] + Hg2+ [cytosol] → ADP [cytosol] + Phosphate [cytosol] + H+ [cytosol] + Hg2+ [extracellular] | several | - | (peg.1385) or (peg.1973 and peg.1974) or (peg.450) | -
rxn10310: isoheptadecanoyl-lipoteichoic acid synthesis (n=24), linked, N-acetylglucosamine substituted | 24 UDP-N-acetylglucosamine + Isoheptadecanoyllipoteichoic acid (n=24), linked, unsubstituted ⇌ 24 UDP + Isoheptadecanoyllipoteichoic acid (n=24), linked, N-acetyl-D-glucosamine | cytosol | 2.7.8.- | peg.1344 | -
rxn05544: Dipeptide transport via ABC system (ala-leu) | H2O [cytosol] + ATP [cytosol] + Ala-Leu [extracellular] → ADP [cytosol] + Phosphate [cytosol] + H+ [cytosol] + Ala-Leu [cytosol] | several | 3.6.3.23, 3.A.1.5.- | (peg.1862 and peg.1863) or (peg.2370) | -
rxn05651: sulfate transport in via proton symport | Sulfate [extracellular] + H+ [extracellular] ⇌ Sulfate [cytosol] + H+ [cytosol] | several | 2.A.53.-.- | peg.1486 | -
rxn00303: ATP:GTP 3'-pyrophosphotransferase | ATP + GTP ⇌ AMP + Guanosine 5'-triphosphate,3'-diphosphate | cytosol | 2.7.6.5 | (peg.261) or (peg.845) | -
rxn05616: magnesium transport in/out via permease (no H+) | Mg_Mg [extracellular] → Mg_Mg [cytosol] | several | 1.A.35.-.- | peg.1729 and peg.2817 | -
rxn12848: Gly-Cys ABC transporters | H2O [cytosol] + ATP [cytosol] + Gly-Cys [extracellular] → ADP [cytosol] + Phosphate [cytosol] + Gly-Cys [cytosol] | several | 3.A.1.5.- | (peg.1862 and peg.1863) or (peg.2370) | -
rxn10125: NAD(P) transhydrogenase | NADH [cytosol] + NADP [cytosol] + 2 H+ [extracellular] ⇌ NAD [cytosol] + NADPH [cytosol] + 2 H+ [cytosol] | several | 1.6.1.1 | peg.1669 and peg.1670 and peg.1671 | -
rxn05614: L-methionine R-oxide transport via ABC system | H2O [cytosol] + ATP [cytosol] + L-methionine R-oxide [extracellular] → ADP [cytosol] + Phosphate [cytosol] + H+ [cytosol] + L-methionine R-oxide [cytosol] | several | - | peg.888 | -
rxn06526: NADPH:protein-disulfide oxidoreductase | NADP + Protein dithiol ⇌ NADPH + H+ + Protein disulfide | cytosol | 1.8.1.8 | (peg.2364) or (peg.504) | -
rxn03406: Undecaprenyl-diphospho-N-acetylmuramoyl-(N-acetylglucosamine)- | ATP + NH3 + Undecaprenyl-diphospho-N-acetylmuramoyl-(N-acetylglucosamine)-L-alanyl-D-glutamyl-L-lysyl-D-alanyl-D-alanine → ADP + Phosphate + H+ + Undecaprenyl-diphospho-N-acetylmuramoyl-(N-acetylglucosamine)-L-alanyl-D-glutaminyl-L-lysyl-D-alanyl-D-alanine | cytosol | 6.3.1.2 | peg.145 | -
rxn08669: Glycerophosphodiester phosphodiesterase (Glycerophosphoglycerol) | H2O + Glycerophosphoglycerol ⇌ Glycerol-3-phosphate + Glycerol | cytosol | 3.1.4.46 | (peg.1134) or (peg.2908) | -
rxn08548: glycerol-3-phosphate acyltransferase (C14:1) | Glycerol-3-phosphate + Tetradecenoyl-ACP → ACP + 1-tetradec-7-enoyl-sn-glycerol 3-phosphate | cytosol | 2.3.1.15 | peg.175 and peg.196 | -
rxn08085: 1-tetradec-7-enoyl-sn-glycerol 3-phosphate O-acyltransferase (n-C14:1) | Tetradecenoyl-ACP + 1-tetradec-7-enoyl-sn-glycerol 3-phosphate → ACP + 1,2-ditetradec-7-enoyl-sn-glycerol 3-phosphate | cytosol | 2.3.1.51 | peg.2193 | -
rxn08308: CDP-diacylglycerol synthetase (n-C14:1) | CTP + 1,2-ditetradec-7-enoyl-sn-glycerol 3-phosphate ⇌ PPi + CDP-1,2-ditetradec-7-enoylglycerol | cytosol | 2.7.7.41 | peg.2135 | -
rxn09207: Phosphatidylserine syntase (n-C14:1) | L-Serine + CDP-1,2-ditetradec-7-enoylglycerol → CMP + H+ + phosphatidylserine ditetradec-7-enoyl | cytosol | 2.7.8.8 | peg.2087 | -
rxn09199: Phosphatidylserine decarboxylase (n-C14:1) | 2 H+ + phosphatidylserine ditetradec-7-enoyl ⇌ CO2 + phosphatidylethanolamine ditetradec-7-enoyl | cytosol | 4.1.1.65 | peg.2911 | -
rxn09110: Phosphatidylglycerol synthase (n-C14:1) | Glycerol-3-phosphate + CDP-1,2-ditetradec-7-enoylglycerol ⇌ CMP + Phosphatidylglycerophosphate ditetradec-7-enoyl | cytosol | 2.7.8.5 | peg.1154 | -
rxn09103: phosphatidylglycerol phosphate phosphatase (n-C14:1) | H2O + Phosphatidylglycerophosphate ditetradec-7-enoyl → Phosphate + H+ + Phosphatidylglycerol ditetradec-7-enoyl | cytosol | 3.1.3.27 | peg.1311 | -
rxn08546: glycerol-3-phosphate acyltransferase (C12:0) | Glycerol-3-phosphate + Dodecanoyl-ACP → ACP + 1-dodecanoyl-sn-glycerol 3-phosphate | cytosol | 2.3.1.15 | peg.175 and peg.196 | -
rxn08083: 1-tetradecanoyl-sn-glycerol 3-phosphate O-acyltransferase (n-C12:0) | Dodecanoyl-ACP + 1-dodecanoyl-sn-glycerol 3-phosphate → ACP + 1,2-didodecanoyl-sn-glycerol 3-phosphate | cytosol | 2.3.1.51 | peg.2193 | -
rxn08306: CDP-diacylglycerol synthetase (n-C12:0) | CTP + 1,2-didodecanoyl-sn-glycerol 3-phosphate ⇌ PPi + CDP-1,2-didodecanoylglycerol | cytosol | 2.7.7.41 | peg.2135 | -
rxn09108: Phosphatidylglycerol synthase (n-C12:0) | Glycerol-3-phosphate + CDP-1,2-didodecanoylglycerol ⇌ CMP + Phosphatidylglycerophosphate didodecanoyl | cytosol | 2.7.8.5 | peg.1154 | -
rxn09101: phosphatidylglycerol phosphate phosphatase (n-C14:0) | H2O + Phosphatidylglycerophosphate didodecanoyl → Phosphate + H+ + Phosphatidylglycerol didodecanoyl | cytosol | 3.1.3.27 | peg.1311 | -
rxn09205: Phosphatidylserine syntase (n-C12:0) | L-Serine + CDP-1,2-didodecanoylglycerol → CMP + H+ + phosphatidylserine didodecanoyl | cytosol | 2.7.8.8 | peg.2087 | -
rxn09197: Phosphatidylserine decarboxylase (n-C12:0) | 2 H+ + phosphatidylserine didodecanoyl ⇌ CO2 + phosphatidylethanolamine didodecanoyl | cytosol | 4.1.1.65 | peg.2911 | -
rxn09112: Phosphatidylglycerol synthase (n-C16:1) | Glycerol-3-phosphate + CDP-1,2-dihexadec-9-enoylglycerol ⇌ CMP + Phosphatidylglycerophosphate dihexadec-9-enoyl | cytosol | 2.7.8.5 | peg.1154 | -
rxn09105: phosphatidylglycerol phosphate phosphatase (n-C16:1) | H2O + Phosphatidylglycerophosphate dihexadec-9-enoyl → Phosphate + H+ + Phosphatidylglycerol dihexadec-9-enoyl | cytosol | 3.1.3.27 | peg.1311 | -
rxn08551: glycerol-3-phosphate acyltransferase (C18:0) | Glycerol-3-phosphate + Octadecanoyl-ACP → ACP + 1-octadecanoyl-sn-glycerol 3-phosphate | cytosol | 2.3.1.15 | peg.175 and peg.196 | -
rxn08547: glycerol-3-phosphate acyltransferase (C14:0) | Glycerol-3-phosphate + Myristoyl-ACP → ACP + 1-tetradecanoyl-sn-glycerol 3-phosphate | cytosol | 2.3.1.15 | peg.175 and peg.196 | -
rxn09114: Phosphatidylglycerol synthase (n-C18:1) | Glycerol-3-phosphate + CDP-1,2-dioctadec-11-enoylglycerol ⇌ CMP + Phosphatidylglycerophosphate dioctadec-11-enoyl | cytosol | 2.7.8.5 | peg.1154 | -
rxn09107: phosphatidylglycerol phosphate phosphatase (n-C18:1) | H2O + Phosphatidylglycerophosphate dioctadec-11-enoyl → Phosphate + H+ + Phosphatidylglycerol dioctadec-11-enoyl | cytosol | 3.1.3.27 | peg.1311 | -
rxn08550: glycerol-3-phosphate acyltransferase (C16:1) | Glycerol-3-phosphate + Hexadecenoyl-ACP → ACP + 1-hexadec-9-enoyl-sn-glycerol 3-phosphate | cytosol | 2.3.1.15 | peg.175 and peg.196 | -
rxn08087: 1-hexadec-7-enoyl-sn-glycerol 3-phosphate O-acyltransferase (n-C16:1) | Hexadecenoyl-ACP + 1-hexadec-9-enoyl-sn-glycerol 3-phosphate → ACP + 1,2-dihexadec-9-enoyl-sn-glycerol 3-phosphate | cytosol | 2.3.1.51 | peg.2193 | -
rxn08310: CDP-diacylglycerol synthetase (n-C16:1) | CTP + 1,2-dihexadec-9-enoyl-sn-glycerol 3-phosphate ⇌ PPi + CDP-1,2-dihexadec-9-enoylglycerol | cytosol | 2.7.7.41 | peg.2135 | -
rxn09209: Phosphatidylserine syntase (n-C16:1) | L-Serine + CDP-1,2-dihexadec-9-enoylglycerol → CMP + H+ + phosphatidylserine dihexadec-9-enoyl | cytosol | 2.7.8.8 | peg.2087 | -
rxn09201: Phosphatidylserine decarboxylase (n-C16:1) | 2 H+ + phosphatidylserine dihexadec-9-enoyl ⇌ CO2 + phosphatidylethanolamine dihexadec-9enoyl | cytosol | 4.1.1.65 | peg.2911 | -
rxn08552: glycerol-3-phosphate acyltransferase (C18:1) | Glycerol-3-phosphate + Octadecenoyl-ACP → ACP + 1-octadec-11-enoyl-sn-glycerol 3-phosphate | cytosol | 2.3.1.15 | peg.175 and peg.196 | -
rxn08089: 1-octadec-7-enoyl-sn-glycerol 3-phosphate O-acyltransferase (n-C18:1) | Octadecenoyl-ACP + 1-octadec-11-enoyl-sn-glycerol 3-phosphate → ACP + 1,2-dioctadec-11-enoyl-sn-glycerol 3-phosphate | cytosol | 2.3.1.51 | peg.2193 | -
rxn08312: CDP-diacylglycerol synthetase (n-C18:1) | CTP + 1,2-dioctadec-11-enoyl-sn-glycerol 3-phosphate ⇌ PPi + CDP-1,2-dioctadec-11-enoylglycerol | cytosol | 2.7.7.41 | peg.2135 | -
rxn09211: Phosphatidylserine syntase (n-C18:1) | L-Serine + CDP-1,2-dioctadec-11-enoylglycerol → CMP + H+ + phosphatidylserine dioctadec-11-enoyl | cytosol | 2.7.8.8 | peg.2087 | -
rxn09203: Phosphatidylserine decarboxylase (n-C18:1) | 2 H+ + phosphatidylserine dioctadec-11-enoyl ⇌ CO2 + phosphatidylethanolamine dioctadec-11-enoyl | cytosol | 4.1.1.65 | peg.2911 | -
rxn08549: glycerol-3-phosphate acyltransferase (C16:0) | Glycerol-3-phosphate + Palmitoyl-ACP → ACP + 1-hexadecanoyl-sn-glycerol 3-phosphate | cytosol | 2.3.1.15 | peg.175 and peg.196 | -
rxn10162: Hexadecanoate transport via proton symport | H+ [extracellular] + Palmitate [extracellular] ⇌ H+ [cytosol] + Palmitate [cytosol] | several | - | peg.645 | -
rxn05542: Dipeptide transport via ABC system (ala-gly) | H2O [cytosol] + ATP [cytosol] + L-alanylglycine [extracellular] → ADP [cytosol] + Phosphate [cytosol] + H+ [cytosol] + L-alanylglycine [cytosol] | several | 3.6.3.23, 3.A.1.5.- | (peg.1862 and peg.1863) or (peg.2370) | -
rxn08180: Biotin synthase | S-Adenosyl-L-methionine + S + Dethiobiotin → L-Methionine + H+ + BIOT + 5'-Deoxyadenosine | cytosol | 2.8.1.6 | peg.288 | -
rxn05229: NCAIR synthetase and NCAIR mutase | ATP + H2CO3 + AIR → ADP + Phosphate + H+ + 5'-Phosphoribosyl-4-carboxy-5-aminoimidazole | cytosol | - | peg.1623 and peg.1624 | -
rxn10042: ATP synthase (four protons for one ATP) | ADP [cytosol] + Phosphate [cytosol] + 4 H+ [extracellular] ⇌ H2O [cytosol] + ATP [cytosol] + 3 H+ [cytosol] | several | 3.6.3.14, 7.1.2.2 | (peg.1408 and peg.1409 and peg.1410 and peg.1411 and peg.1412) or (peg.1415) or (peg.2918 and peg.2919 and peg.2920 and peg.2921 and peg.2922 and peg.2923 and peg.2924 and peg.2925 and peg.2926) | -